blankName (saracardoso/Metabolic_Models): Sulfur metabolism
Organism: Homo sapiens
8 reactions and 7 genes.

1. MAR03861, EC 2.6.1.1
   3-sulfinoalanine + AKG + H+ -> 3-sulfinylpyruvic acid + glutamate  (cytosol)
   Genes: GOT1

2. MAR03851
   3-sulfinylpyruvic acid + H2O -> H+ + pyruvate + sulfite  (cytosol)

3. MAR03866
   3-sulfinylpyruvic acid + H2O -> H+ + pyruvate + sulfite  (mitochondria)

4. MAR03915, EC 2.1.1.8
   SAM + THF -> 5-methyl-THF + SAH  (cytosol)
   Genes: HNMT

5. MAR04084, EC 3.1.3.7
   H2O + PAP -> AMP + Pi  (cytosol)
   Genes: BPNT2 or BPNT1
   Evidence: PMID 10224133

6. MAR04187, EC 3.1.3.7
   H2O + PAPS -> adenylyl sulfate + Pi  (cytosol)
   Genes: BPNT2 or BPNT1
   Evidence: PMID 10224133

7. MAR04701, EC 1.5.8.4
   dimethylglycine + H+ + SAH -> SAM + sarcosine  (cytosol)
   Genes: SARDH or DMGDH Closed in the default model.

8. MAR04840, EC 1.1.1.50
   H2O + H2S2O3 -> 2 H+ + H2S + sulfate  (cytosol)
   Genes: AKR1C4